Porphyrin and chlorophyll metabolism in Zobellia galactanivorans
Subsystem of KBase model GCF_000973105.1, a genome-scale metabolic model of Zobellia galactanivorans. It holds 22 reactions and 15 genes.
The model file names no subsystems; reactions are grouped by the subsystem or pathway that their identifiers have in BiGG, VMH, KEGG or MetaCyc, so a group may be only a fragment of its pathway.

1. Uroporphyrinogen I carboxy-lyase (rxn03384_c0), EC 4.1.1.37
   4 H+ + UroporphyrinogenI <=> 4 CO2 + CoproporphyrinogenI  (cytosol)
   Genes: ZOBGAL_RS08800
   KEGG R04972

2. 5-aminolevulinate hydro-lyase (adding 5-aminolevulinate and cyclizing; porphobilinogen-forming) (rxn00029_c0), EC 4.2.1.24
   2 5-Aminolevulinate => 2 H2O + H+ + Porphobilinogen  (cytosol)
   Genes: ZOBGAL_RS08775
   KEGG R00036

3. porphobilinogen:(4-[2-carboxyethyl]-3-[carboxymethyl]pyrrol-2-yl)methyltransferase (hydrolysing) (rxn00060_c0), EC 2.5.1.61, 4.3.1.8
   H2O + 4 Porphobilinogen => 4 NH3 + Hydroxymethylbilane  (cytosol)
   Genes: ZOBGAL_RS08805
   KEGG R00084

4. Hydroxymethylbilane hydro-lyase(cyclizing) (rxn02264_c0), EC 4.2.1.75
   Hydroxymethylbilane => H2O + UroporphyrinogenIII  (cytosol)
   KEGG R03165

5. Uroporphyrinogen-III carboxy-lyase (rxn02288_c0), EC 4.1.1.37
   4 H+ + UroporphyrinogenIII <=> 4 CO2 + CoproporphyrinogenIII  (cytosol)
   Genes: ZOBGAL_RS08800
   KEGG R03197

6. coproporphyrinogen-III:S-adenosyl-L-methionine oxidoreductase(decarboxylating) (rxn04704_c0), EC 1.3.98.3, 1.3.99.22
   2 S-Adenosyl-L-methionine + CoproporphyrinogenIII <=> 2 CO2 + 2 L-Methionine + ProtoporphyrinogenIX + 2 5'-Deoxyadenosine  (cytosol)
   Genes: ZOBGAL_RS10540
   KEGG R06895

7. Coproporphyrinogen:oxygen oxidoreductase(decarboxylating) (rxn02303_c0), EC 1.3.3.3
   O2 + 2 H+ + CoproporphyrinogenIII <=> 2 H2O + 2 CO2 + ProtoporphyrinogenIX  (cytosol)
   Genes: ZOBGAL_RS08790
   KEGG R03220

8. Protoporphyrinogen-IX:oxygen oxidoreductase (rxn02304_c0), EC 1.3.3.4
   3 O2 + 2 ProtoporphyrinogenIX => 6 H2O + 2 Protoporphyrin  (cytosol)
   KEGG R03222

9. protoheme ferro-lyase (protoporphyrin-forming) (rxn00224_c0), EC 4.99.1.1
   Protoporphyrin + Fe2+ <=> Heme + 2 H+  (cytosol)
   Genes: ZOBGAL_RS08840
   KEGG R00310

10. protoheme IX farnesyltransferase (rxn08707_c0), EC 2.5.1.-
   H2O + Heme + Farnesyldiphosphate <=> PPi + H+ + hemeO  (cytosol)
   Genes: ZOBGAL_RS11260
   KEGG R07411

11. (S)-4-Amino-5-oxopentanoate 4,5-aminomutase (rxn01629_c0), EC 5.4.3.8
   5-Aminolevulinate <=> L-Glutamate1-semialdehyde  (cytosol)
   Genes: ZOBGAL_RS04555
   KEGG R02272

12. L-glutamate-semialdehyde: NADP+ oxidoreductase(L-glutamyl-tRNA(Glu)-forming) (rxn06591_c0), EC 1.2.1.70
   NADPH + H+ + L-Glutamyl-tRNA-Glu <=> NADP + L-Glutamate1-semialdehyde + tRNA-Glu  (cytosol)
   Genes: ZOBGAL_RS08810
   KEGG R04109

13. L-Glutamate:tRNA(Glu) ligase (AMP-forming) (rxn06937_c0), EC 6.1.1.17, 6.1.1.24
   ATP + L-Glutamate + tRNA-Glu => PPi + AMP + H+ + L-Glutamyl-tRNA-Glu  (cytosol)
   Genes: ZOBGAL_RS08125
   KEGG R05578

14. S-Adenosyl-L-methionine:uroporphyrin-III C-methyltransferase (rxn02056_c0), EC 4.99.1.4
   2 H+ + Siroheme <=> Sirohydrochlorin + Fe2+  (cytosol)
   Genes: ZOBGAL_RS07790
   KEGG R02864

15. Fe(II):oxygen oxidoreductase (rxn00056_c0), EC 1.16.3.1
   O2 + 4 H+ + 4 Fe2+ <=> 2 H2O + 4 fe3  (cytosol)
   Genes: ZOBGAL_RS20005 and ZOBGAL_RS00640 and ZOBGAL_RS05140 and ZOBGAL_RS20855
   KEGG R00078

16. Nicotinate-nucleotide:dimethylbenzimidazole phospho-D-ribosyltransferase (rxn02897_c0), EC 2.4.2.21
   Nicotinate ribonucleotide + Dimethylbenzimidazole => H+ + Niacin + alpha-Ribazole 5'-phosphate  (cytosol)
   KEGG R04148

17. alpha-ribazole 5-phosphate phosphatase (rxn03150_c0), EC 3.1.3.73
   H2O + alpha-Ribazole 5'-phosphate => Phosphate + alpha-Ribazole  (cytosol)
   KEGG R04594

18. Adenosylcobalamin 5'-phosphate synthase (rxn03538_c0), EC 2.7.8.26
   alpha-Ribazole + Adenosylcobinamide-GDP => H+ + GMP + Calomide  (cytosol)
   KEGG R05223

19. ATP:cobinamide Cobeta-adenosyltransferase (rxn05029_c0), EC 2.5.1.17
   ATP + H+ + Cobinamide => Triphosphate + Adenosyl cobinamide  (cytosol)
   KEGG R07268

20. Adenosyl cobinamide kinase (rxn03536_c0), EC 2.7.1.156
   ATP + Adenosyl cobinamide => ADP + H+ + Adenosyl cobinamide phosphate  (cytosol)
   KEGG R05221

21. Adenosyl cobinamide phosphate guanyltransferase (rxn03537_c0), EC 2.7.7.62
   GTP + Adenosyl cobinamide phosphate => PPi + H+ + Adenosylcobinamide-GDP  (cytosol)
   KEGG R05222

22. S-Adenosyl-L-methionine:uroporphyrin-III C-methyltransferase (rxn02774_c0), EC 1.3.1.76
   NAD + Precorrin 2 => NADH + 2 H+ + Sirohydrochlorin  (cytosol)
   KEGG R03947